A KEGG organism pathway
Organism: Idiomarina sp. OXR-189 (Prokaryotes > Bacteria > other Gammaproteobacteria > Idiomarina)
The steps and any description are KEGG's general ones. This genome's genes are matched to them by orthology.
Only part of this genome's gene assignments is listed here.

Reactions:
D-Fructose 1,6-bisphosphate <=> D-Glyceraldehyde 3-phosphate. D-Fructose 1,6-bisphosphate <=> Glycerone phosphate + D-Glyceraldehyde 3-phosphate (R01068, EC 4.1.2.13). Catalysed by fructose-bisphosphate aldolase, class II: fba (UM402_10790).
D-Fructose 1-phosphate <=> Glycerone phosphate + D-Glyceraldehyde (R02568, EC 4.1.2.13). Catalysed by fructose-bisphosphate aldolase, class II: fba.

The pathway described above: Fructose and mannose metabolism - Idiomarina sp. OXR-189
KEGG pathway idx00051
Class: Metabolism > Carbohydrate metabolism
